One subsystem of output_orthofinder_from_IAI1 (PaulineGHG/aucomana), a genome-scale metabolic model of an organism or community that the file does not name: 5 reactions and 16 genes.

1. phosphoribosylglycinamide formyltransferase 2
   ATP + acetate <=> ADP + acetyl phosphate  (cytosol)
   Genes: (UTI89_C3550) or (UTI89_C2052) or (UTI89_C2579)

2. phosphate acetyltransferase
   phosphate + acetyl-CoA <=> acetyl phosphate + coenzyme A  (cytosol)
   Genes: (UTI89_C2581) or (UTI89_C2787) or (UTI89_C2782)

3. alcohol dehydrogenase, 1-propanol preferring
   ethanol + NAD+ <=> acetaldehyde + NADH + H+  (cytosol)
   Genes: (UTI89_C4131 and UTI89_C4965) or (UTI89_C2777) or (UTI89_C0376) or (UTI89_C1438 and UTI89_C4967) or (UTI89_C1696)

4. putative aldehyde dehydrogenase, ethanolamine utilization protein
   acetaldehyde + coenzyme A + NAD+ <=> acetyl-CoA + NADH + H+  (cytosol)
   Genes: (UTI89_C2779) or (UTI89_C1438 and UTI89_C4967)

5. ethanolamine ammonia-lyase
   ethanolamine => acetaldehyde + ammonium  (cytosol)
   Genes: (UTI89_C2773) or (UTI89_C2774)

Genes: UTI89_C2779, UTI89_C1438, UTI89_C4967, UTI89_C3550, UTI89_C2052, UTI89_C2579, UTI89_C4131, UTI89_C4965, UTI89_C2777, UTI89_C0376, UTI89_C1696, UTI89_C2773, UTI89_C2774, UTI89_C2581, UTI89_C2787, UTI89_C2782

Subsystem: ethanolamine utilization